A KEGG organism pathway
Organism: Phragmites australis (common reed) (Eukaryotes > Plants > Monocots > Grass family) (part 1 of 2)
Derived from the reference map by orthology, which does not show that the pathway is active here.

[Reaction sequence 1]
1) L-Glutamate => L-Glutamyl-tRNA(Glu). tRNA(Glu) + L-Glutamate + ATP <=> L-Glutamyl-tRNA(Glu) + Diphosphate + AMP (R05578, EC 6.1.1.17). Catalysed by glutamyl-tRNA synthetase: 133899290, 133907370, 133918246.
2) L-Glutamyl-tRNA(Glu) => (S)-4-Amino-5-oxopentanoate. L-Glutamyl-tRNA(Glu) + NADPH + H+ <=> (S)-4-Amino-5-oxopentanoate + tRNA(Glu) + NADP+ (R04109, EC 1.2.1.70). Catalysed by glutamyl-tRNA reductase: 133904126, 133906994.
3) (S)-4-Amino-5-oxopentanoate => 5-Aminolevulinate. 5-Aminolevulinate <=> (S)-4-Amino-5-oxopentanoate (R02272, EC 5.4.3.8). Catalysed by glutamate-1-semialdehyde 2,1-aminomutase: 133884591, 133929125.
4) 5-Aminolevulinate => Porphobilinogen. 2 5-Aminolevulinate <=> Porphobilinogen + 2 H2O (R00036, EC 4.2.1.24). Catalysed by porphobilinogen synthase: 133927344, 133931332.
5) Porphobilinogen => Hydroxymethylbilane. 4 Porphobilinogen + H2O <=> Hydroxymethylbilane + 4 Ammonia (R00084, EC 2.5.1.61). Catalysed by hydroxymethylbilane synthase: 133918433, 133922607.
6) Hydroxymethylbilane => Uroporphyrinogen III. Hydroxymethylbilane <=> Uroporphyrinogen III + H2O (R03165, EC 4.2.1.75). Catalysed by uroporphyrinogen-III synthase: 133916799.
7) Uroporphyrinogen III => Coproporphyrinogen III. Uroporphyrinogen III <=> Coproporphyrinogen III + 4 CO2 (R03197, EC 4.1.1.37). Catalysed by uroporphyrinogen decarboxylase: 133912468, 133916108, 133916145.
8) Coproporphyrinogen III => Protoporphyrinogen IX. Coproporphyrinogen III + Oxygen <=> Protoporphyrinogen IX + 2 CO2 + 2 H2O (R03220, EC 1.3.3.3). Catalysed by coproporphyrinogen III oxidase: 133888706, 133896495, 133924948.
9) Protoporphyrinogen IX => Protoporphyrin. Protoporphyrinogen IX + 3 Oxygen <=> Protoporphyrin + 3 Hydrogen peroxide (R03222, EC 1.3.3.4). Catalysed by protoporphyrinogen/coproporphyrinogen III oxidase: 133888558, 133910321.
10) Protoporphyrin => Heme. Protoporphyrin + Fe2+ <=> Heme + 2 H+ (R00310, EC 4.98.1.1). Catalysed by protoporphyrin/coproporphyrin ferrochelatase: 133897230, 133901770, 133919098, 133921962.

[Reaction sequence 2 (genes listed for only part of it)]
1) Chorismate <=> Isochorismate (R01717, EC 5.4.4.2). Catalysed by menaquinone-specific isochorismate synthase: 133897250, 133901945; isochorismate synthase / 2-succinyl-5-enolpyruvyl-6-hydroxy-3-cyclohexene-1-carboxylate synthase / 2-succinyl-6-hydroxy-2,4-cyclohexadiene-1-carboxylate synthase / o-succinylbenzoate synthase: 133919175.
2) Isochorismate => 2-Succinyl-5-enolpyruvyl-6-hydroxy-3-cyclohexene-1-carboxylate. Isochorismate + 2-Oxoglutarate <=> 2-Succinyl-5-enolpyruvyl-6-hydroxy-3-cyclohexene-1-carboxylate + CO2 (R08165, EC 2.2.1.9). Catalysed by isochorismate synthase / 2-succinyl-5-enolpyruvyl-6-hydroxy-3-cyclohexene-1-carboxylate synthase / 2-succinyl-6-hydroxy-2,4-cyclohexadiene-1-carboxylate synthase / o-succinylbenzoate synthase: 133919175.
3) 2-Succinyl-5-enolpyruvyl-6-hydroxy-3-cyclohexene-1-carboxylate => (1R,6R)-6-Hydroxy-2-succinylcyclohexa-2,4-diene-1-carboxylate. 2-Succinyl-5-enolpyruvyl-6-hydroxy-3-cyclohexene-1-carboxylate <=> (1R,6R)-6-Hydroxy-2-succinylcyclohexa-2,4-diene-1-carboxylate + Pyruvate (R08166, EC 4.2.99.20). Catalysed by isochorismate synthase / 2-succinyl-5-enolpyruvyl-6-hydroxy-3-cyclohexene-1-carboxylate synthase / 2-succinyl-6-hydroxy-2,4-cyclohexadiene-1-carboxylate synthase / o-succinylbenzoate synthase: 133919175.
4) (1R,6R)-6-Hydroxy-2-succinylcyclohexa-2,4-diene-1-carboxylate => 2-Succinylbenzoate. 2-Succinylbenzoate + H2O <=> (1R,6R)-6-Hydroxy-2-succinylcyclohexa-2,4-diene-1-carboxylate (R04031, EC 4.2.1.113). Catalysed by isochorismate synthase / 2-succinyl-5-enolpyruvyl-6-hydroxy-3-cyclohexene-1-carboxylate synthase / 2-succinyl-6-hydroxy-2,4-cyclohexadiene-1-carboxylate synthase / o-succinylbenzoate synthase: 133919175.
5) 2-Succinylbenzoate => 2-Succinylbenzoyl-CoA. ATP + 2-Succinylbenzoate + CoA <=> AMP + Diphosphate + 2-Succinylbenzoyl-CoA (R04030, EC 6.2.1.26). Catalysed by o-succinylbenzoate---CoA ligase: 133899621.
6) 2-Succinylbenzoyl-CoA => 1,4-Dihydroxy-2-naphthoyl-CoA. 2-Succinylbenzoyl-CoA <=> 1,4-Dihydroxy-2-naphthoyl-CoA + H2O (R07263, EC 4.1.3.36). Catalysed by naphthoate synthase: 133917787.
7) 1,4-Dihydroxy-2-naphthoyl-CoA => 1,4-Dihydroxy-2-naphthoate. 1,4-Dihydroxy-2-naphthoyl-CoA + H2O <=> 1,4-Dihydroxy-2-naphthoate + CoA (R07262, EC 3.1.2.28). Catalysed by 1,4-dihydroxy-2-naphthoyl-CoA hydrolase: 133885221, 133905188, 133905853, 133915687.
8) 1,4-Dihydroxy-2-naphthoate => 2-Carboxy-1,4-naphthoquinone. Reaction R12254. No gene is listed for this step.
9) 2-Carboxy-1,4-naphthoquinone + Phytyl diphosphate => 2-Phytyl-1,4-naphthoquinone. Phytyl diphosphate + 2-Carboxy-1,4-naphthoquinone <=> 2-Phytyl-1,4-naphthoquinone + Diphosphate + CO2 (R12255, EC 2.5.1.130). Catalysed by 2-carboxy-1,4-naphthoquinone phytyltransferase: 133911784.
10) 2-Phytyl-1,4-naphthoquinone => Demethylphylloquinol. 2-Phytyl-1,4-naphthoquinone + NADPH + H+ <=> Demethylphylloquinol + NADP+ (R11061, EC 1.6.5.12). Catalysed by demethylphylloquinone reductase: 133930622.
11) Demethylphylloquinol => Phylloquinol. Demethylphylloquinol + S-Adenosyl-L-methionine <=> Phylloquinol + S-Adenosyl-L-homocysteine (R04994, EC 2.1.1.329). Catalysed by demethylphylloquinol methyltransferase: 133889243, 133925541.

[Reaction sequence 3]
1) GTP => 2,5-Diamino-6-(5-phospho-D-ribosylamino)pyrimidin-4(3H)-one. GTP + 4 H2O <=> Formate + 2,5-Diamino-6-(5-phospho-D-ribosylamino)pyrimidin-4(3H)-one + 2 Orthophosphate (R00425, EC 3.5.4.25). Catalysed by 3,4-dihydroxy 2-butanone 4-phosphate synthase / GTP cyclohydrolase II: 133884500, 133895515, 133919133, 133921913.
2) 2,5-Diamino-6-(5-phospho-D-ribosylamino)pyrimidin-4(3H)-one => 5-Amino-6-(5'-phosphoribosylamino)uracil. 2,5-Diamino-6-(5-phospho-D-ribosylamino)pyrimidin-4(3H)-one + H2O <=> 5-Amino-6-(5'-phosphoribosylamino)uracil + Ammonia (R03459, EC 3.5.4.26). Catalysed by diaminohydroxyphosphoribosylaminopyrimidine deaminase / 5-amino-6-(5-phosphoribosylamino)uracil reductase: 133911415, 133918929.
3) 5-Amino-6-(5'-phosphoribosylamino)uracil => 5-Amino-6-(5'-phospho-D-ribitylamino)uracil. 5-Amino-6-(5'-phospho-D-ribitylamino)uracil + NADP+ <=> 5-Amino-6-(5'-phosphoribosylamino)uracil + NADPH + H+ (R03458, EC 1.1.1.193). Catalysed by diaminohydroxyphosphoribosylaminopyrimidine deaminase / 5-amino-6-(5-phosphoribosylamino)uracil reductase: 133911415, 133918929.
4) 5-Amino-6-(5'-phospho-D-ribitylamino)uracil => 5-Amino-6-(1-D-ribitylamino)uracil. 5-Amino-6-(5'-phospho-D-ribitylamino)uracil + H2O <=> 5-Amino-6-(1-D-ribitylamino)uracil + Orthophosphate (R07280, EC 3.1.3.104). Catalysed by FMN hydrolase / 5-amino-6-(5-phospho-D-ribitylamino)uracil phosphatase: 133887067; 5-amino-6-(5-phospho-D-ribitylamino)uracil phosphatase: 133889079, 133896730, 133901677, 133924736.
5) New starting compound: D-Ribulose 5-phosphate => L-3,4-Dihydroxybutan-2-one 4-phosphate. D-Ribulose 5-phosphate <=> L-3,4-Dihydroxybutan-2-one 4-phosphate + Formate (R07281, EC 4.1.99.12). Catalysed by 3,4-dihydroxy 2-butanone 4-phosphate synthase / GTP cyclohydrolase II: 133884500, 133895515, 133919133, 133921913.
6) 5-Amino-6-(1-D-ribitylamino)uracil + L-3,4-Dihydroxybutan-2-one 4-phosphate => 6,7-Dimethyl-8-(D-ribityl)lumazine. 5-Amino-6-(1-D-ribitylamino)uracil + L-3,4-Dihydroxybutan-2-one 4-phosphate <=> 6,7-Dimethyl-8-(D-ribityl)lumazine + 2 H2O + Orthophosphate (R04457, EC 2.5.1.78). Catalysed by 6,7-dimethyl-8-ribityllumazine synthase: 133889293, 133919258, 133924505.
7) 6,7-Dimethyl-8-(D-ribityl)lumazine => Riboflavin. 2 6,7-Dimethyl-8-(D-ribityl)lumazine <=> Riboflavin + 5-Amino-6-(1-D-ribitylamino)uracil (R00066, EC 2.5.1.9). Catalysed by riboflavin synthase: 133904841.
8) Riboflavin => FMN. ATP + Riboflavin <=> ADP + FMN (R00549, EC 2.7.1.26). Catalysed by riboflavin kinase / FMN hydrolase: 133903474, 133907383, 133921154.
9) FMN => FAD. ATP + FMN <=> Diphosphate + FAD (R00161, EC 2.7.7.2). Catalysed by FAD synthetase: 133913553, 133914007.

[Reaction sequence 4]
1) D-Fructose 6-phosphate => D-Mannose 6-phosphate. D-Mannose 6-phosphate <=> D-Fructose 6-phosphate (R00772, EC 5.3.1.8). Catalysed by mannose-6-phosphate isomerase: 133887389, 133895773, 133901063, 133902077.
2) D-Mannose 6-phosphate <=> D-Mannose 1-phosphate (R01818, EC 5.4.2.8). Catalysed by phosphomannomutase: 133889140, 133925280.
3) D-Mannose 1-phosphate => GDP-mannose. GTP + D-Mannose 1-phosphate <=> Diphosphate + GDP-mannose (R00885, EC 2.7.7.13). Catalysed by mannose-1-phosphate guanylyltransferase: 133909145, 133911872, 133912145, 133916433, 133916714, 133924453.
4) GDP-mannose <=> GDP-L-galactose (R00889, EC 5.1.3.18). Catalysed by GDP-D-mannose 3', 5'-epimerase: 133903370, 133907345.
5) GDP-L-galactose => beta-L-Galactose 1-phosphate. GDP-L-galactose + D-Mannose 1-phosphate <=> beta-L-Galactose 1-phosphate + GDP-mannose (R07678, EC 2.7.7.69). Catalysed by GDP-L-galactose phosphorylase: 133904393, 133904765, 133926747.
6) beta-L-Galactose 1-phosphate => L-Galactose. beta-L-Galactose 1-phosphate + H2O <=> L-Galactose + Orthophosphate (R07674, EC 3.1.3.93). Catalysed by inositol-phosphate phosphatase / L-galactose 1-phosphate phosphatase: 133912831.
7) L-Galactose => L-Galactono-1,4-lactone. L-Galactose + NAD+ <=> L-Galactono-1,4-lactone + NADH + H+ (R07675, EC 1.1.1.316). Catalysed by L-galactose dehydrogenase: 133904715, 133906245.
8) L-Galactono-1,4-lactone => Ascorbate. L-Galactono-1,4-lactone + 2 Ferricytochrome c <=> Ascorbate + 2 Ferrocytochrome c + 2 H+ (R00640, EC 1.3.2.3). Catalysed by L-galactono-1,4-lactone dehydrogenase: 133887081.

[Reaction sequence 5 (genes listed for only part of it)]
1) GTP => Formamidopyrimidine nucleoside triphosphate. GTP + H2O <=> Formamidopyrimidine nucleoside triphosphate (R00428, EC 3.5.4.16). Catalysed by GTP cyclohydrolase IA: 133888078, 133925176.
2) Formamidopyrimidine nucleoside triphosphate => 2,5-Diaminopyrimidine nucleoside triphosphate. Formamidopyrimidine nucleoside triphosphate + H2O <=> 2,5-Diaminopyrimidine nucleoside triphosphate + Formate (R05046, EC 3.5.4.16). Catalysed by GTP cyclohydrolase IA: 133888078, 133925176.
3) 2,5-Diaminopyrimidine nucleoside triphosphate <=> 2,5-Diamino-6-(5'-triphosphoryl-3',4'-trihydroxy-2'-oxopentyl)-amino-4-oxopyrimidine (R05048, EC 3.5.4.16). Catalysed by GTP cyclohydrolase IA: 133888078, 133925176.
4) 2,5-Diamino-6-(5'-triphosphoryl-3',4'-trihydroxy-2'-oxopentyl)-amino-4-oxopyrimidine => 7,8-Dihydroneopterin 3'-triphosphate. 7,8-Dihydroneopterin 3'-triphosphate + H2O <=> 2,5-Diamino-6-(5'-triphosphoryl-3',4'-trihydroxy-2'-oxopentyl)-amino-4-oxopyrimidine (R04639, EC 3.5.4.16). Catalysed by GTP cyclohydrolase IA: 133888078, 133925176.
5) 7,8-Dihydroneopterin 3'-triphosphate => Dihydroneopterin phosphate. Reaction R04638. No gene is listed for this step.
6) Dihydroneopterin phosphate => 7,8-Dihydroneopterin. Reaction R04621. No gene is listed for this step.
* Alternative to steps 5-6: 7,8-Dihydroneopterin 3'-triphosphate => 7,8-Dihydroneopterin. 7,8-Dihydroneopterin 3'-triphosphate + 3 H2O <=> 7,8-Dihydroneopterin + 3 Orthophosphate (R04620, EC 3.1.3.1). Catalysed by alkaline phosphatase D: 133921857.
7) 7,8-Dihydroneopterin => 6-(Hydroxymethyl)-7,8-dihydropterin. 7,8-Dihydroneopterin <=> Glycolaldehyde + 6-(Hydroxymethyl)-7,8-dihydropterin (R03504, EC 4.1.2.25). Catalysed by 7,8-dihydroneopterin aldolase/epimerase/oxygenase: 133895974, 133897913, 133899119, 133902247.
8) 6-(Hydroxymethyl)-7,8-dihydropterin => 6-Hydroxymethyl-7,8-dihydropterin diphosphate. ATP + 6-(Hydroxymethyl)-7,8-dihydropterin <=> AMP + 6-Hydroxymethyl-7,8-dihydropterin diphosphate (R03503, EC 2.7.6.3). Catalysed by 2-amino-4-hydroxy-6-hydroxymethyldihydropteridine diphosphokinase / dihydropteroate synthase: 133892868, 133893005.
9) From the product of step 7: 6-(Hydroxymethyl)-7,8-dihydropterin => Dihydropteroate. 6-(Hydroxymethyl)-7,8-dihydropterin + 4-Aminobenzoate <=> Dihydropteroate + H2O (R03066, EC 2.5.1.15). Catalysed by 2-amino-4-hydroxy-6-hydroxymethyldihydropteridine diphosphokinase / dihydropteroate synthase: 133892868, 133893005.
10) From the product of step 8: 6-Hydroxymethyl-7,8-dihydropterin diphosphate => Dihydropteroate. 6-Hydroxymethyl-7,8-dihydropterin diphosphate + 4-Aminobenzoate <=> Diphosphate + Dihydropteroate (R03067, EC 2.5.1.15). Catalysed by 2-amino-4-hydroxy-6-hydroxymethyldihydropteridine diphosphokinase / dihydropteroate synthase: 133892868, 133893005.
11) Dihydropteroate => Dihydrofolate. ATP + Dihydropteroate + L-Glutamate <=> ADP + Orthophosphate + Dihydrofolate (R02237, EC 6.3.2.12, 6.3.2.17). Catalysed by folylpolyglutamate synthase: 133907101, 133911380; dihydrofolate synthase: 133904924.
12) Dihydrofolate <=> Tetrahydrofolate. Tetrahydrofolate + NAD+ <=> Dihydrofolate + NADH + H+ (R00936, EC 1.5.1.3). Catalysed by dihydrofolate reductase / thymidylate synthase: 133886948, 133900423. Alternatively: Tetrahydrofolate + NADP+ <=> Dihydrofolate + NADPH + H+ (R00939, EC 1.5.1.3). Catalysed by dihydrofolate reductase / thymidylate synthase: 133886948, 133900423.

[Reaction sequence 6]
1) Phytyl diphosphate + Homogentisate => 2-Methyl-6-phytylquinol. Phytyl diphosphate + Homogentisate <=> 2-Methyl-6-phytylquinol + Diphosphate + CO2 (R07500, EC 2.5.1.115). Catalysed by homogentisate phytyltransferase / homogentisate geranylgeranyltransferase: 133883418, 133927119, 133927158.
2) 2-Methyl-6-phytylquinol => 2,3-Dimethyl-5-phytylquinol. 2-Methyl-6-phytylquinol + S-Adenosyl-L-methionine <=> 2,3-Dimethyl-5-phytylquinol + S-Adenosyl-L-homocysteine (R07501, EC 2.1.1.295). Catalysed by MPBQ/MSBQ methyltransferase: 133892054, 133904403, 133906650.
3) 2,3-Dimethyl-5-phytylquinol <=> gamma-Tocopherol (R07502, EC 5.5.1.24). Catalysed by tocopherol cyclase: 133918787.
4) gamma-Tocopherol => alpha-Tocopherol. S-Adenosyl-L-methionine + gamma-Tocopherol <=> S-Adenosyl-L-homocysteine + alpha-Tocopherol (R07236, EC 2.1.1.95). Catalysed by tocopherol O-methyltransferase: 133919600, 133921443.
5) From the product of step 1: 2-Methyl-6-phytylquinol <=> delta-Tocopherol (R07503, EC 5.5.1.24). Catalysed by tocopherol cyclase: 133918787.
6) delta-Tocopherol => beta-Tocopherol. delta-Tocopherol + S-Adenosyl-L-methionine <=> beta-Tocopherol + S-Adenosyl-L-homocysteine (R07504, EC 2.1.1.95). Catalysed by tocopherol O-methyltransferase: 133919600, 133921443.
7) From the substrate of step 1: Geranylgeranyl diphosphate + Homogentisate => 6-Geranylgeranyl-2-methylbenzene-1,4-diol. Geranylgeranyl diphosphate + Homogentisate <=> Diphosphate + 6-Geranylgeranyl-2-methylbenzene-1,4-diol + CO2 (R10708, EC 2.5.1.116). Catalysed by homogentisate phytyltransferase / homogentisate geranylgeranyltransferase: 133883418, 133927119, 133927158.
8) 6-Geranylgeranyl-2-methylbenzene-1,4-diol => 6-Geranylgeranyl-2,3-dimethylbenzene-1,4-diol. S-Adenosyl-L-methionine + 6-Geranylgeranyl-2-methylbenzene-1,4-diol <=> S-Adenosyl-L-homocysteine + 6-Geranylgeranyl-2,3-dimethylbenzene-1,4-diol (R10710, EC 2.1.1.295). Catalysed by MPBQ/MSBQ methyltransferase: 133892054, 133904403, 133906650.
9) 6-Geranylgeranyl-2,3-dimethylbenzene-1,4-diol => gamma-Tocotrienol. gamma-Tocotrienol <=> 6-Geranylgeranyl-2,3-dimethylbenzene-1,4-diol (R10624, EC 5.5.1.24). Catalysed by tocopherol cyclase: 133918787.
10) gamma-Tocotrienol => alpha-Tocotrienol. S-Adenosyl-L-methionine + gamma-Tocotrienol <=> S-Adenosyl-L-homocysteine + alpha-Tocotrienol (R10491, EC 2.1.1.95). Catalysed by tocopherol O-methyltransferase: 133919600, 133921443.
11) From the product of step 7: 6-Geranylgeranyl-2-methylbenzene-1,4-diol => delta-Tocotrienol. delta-Tocotrienol <=> 6-Geranylgeranyl-2-methylbenzene-1,4-diol (R10623, EC 5.5.1.24). Catalysed by tocopherol cyclase: 133918787.
12) delta-Tocotrienol => beta-Tocotrienol. S-Adenosyl-L-methionine + delta-Tocotrienol <=> S-Adenosyl-L-homocysteine + beta-Tocotrienol (R10492, EC 2.1.1.95). Catalysed by tocopherol O-methyltransferase: 133919600, 133921443.

[Reaction sequence 7 (genes listed for only part of it)]
1) Glycine + NAD+ => ADP-5-ethyl-4-methylthiazole-2-carboxylate. NAD+ + Glycine + [Protein]-L-cysteine <=> ADP-5-ethyl-4-methylthiazole-2-carboxylate + Nicotinamide + [Protein]-dehydroalanine + 3 H2O (R10685, EC 2.4.2.60). Catalysed by cysteine-dependent adenosine diphosphate thiazole synthase: 133888037.
2) ADP-5-ethyl-4-methylthiazole-2-carboxylate => 2-(2-Carboxy-4-methylthiazol-5-yl)ethyl phosphate. Reaction R10711. No gene is listed for this step.
3) New starting compound: Aminoimidazole ribotide => 4-Amino-2-methyl-5-(phosphooxymethyl)pyrimidine. Aminoimidazole ribotide + S-Adenosyl-L-methionine <=> 4-Amino-2-methyl-5-(phosphooxymethyl)pyrimidine + 5'-Deoxyadenosine + L-Methionine + Formate + CO (R03472, EC 4.1.99.17). Catalysed by phosphomethylpyrimidine synthase: 133915720.
4) 4-Amino-2-methyl-5-(phosphooxymethyl)pyrimidine => 4-Amino-5-hydroxymethyl-2-methylpyrimidine diphosphate. ATP + 4-Amino-2-methyl-5-(phosphooxymethyl)pyrimidine <=> ADP + 4-Amino-5-hydroxymethyl-2-methylpyrimidine diphosphate (R04509, EC 2.7.4.7). Catalysed by hydroxymethylpyrimidine kinase / phosphomethylpyrimidine kinase / thiamine-phosphate diphosphorylase: 133904934.
5) 4-Amino-5-hydroxymethyl-2-methylpyrimidine diphosphate + 2-(2-Carboxy-4-methylthiazol-5-yl)ethyl phosphate => Thiamin monophosphate. 4-Amino-5-hydroxymethyl-2-methylpyrimidine diphosphate + 2-(2-Carboxy-4-methylthiazol-5-yl)ethyl phosphate <=> Thiamin monophosphate + Diphosphate + CO2 (R10712, EC 2.5.1.3). Catalysed by hydroxymethylpyrimidine kinase / phosphomethylpyrimidine kinase / thiamine-phosphate diphosphorylase: 133904934.
6) Thiamin monophosphate => Thiamine. Thiamin monophosphate + H2O <=> Thiamine + Orthophosphate (R02135, EC 3.1.3.100). Catalysed by thiamine phosphate phosphatase / amino-HMP aminohydrolase: 133896372, 133898888.
7) Thiamine => Thiamin diphosphate. ATP + Thiamine <=> AMP + Thiamin diphosphate (R00619, EC 2.7.6.2). Catalysed by thiamine pyrophosphokinase: 133901218, 133909540, 133928140, 133928769.

[Reaction sequence 8]
1) UMP <=> UDP. ATP + UMP <=> ADP + UDP (R00158, EC 2.7.4.14, 2.7.4.22). Catalysed by uridylate kinase: 133909668, 133929337; UMP-CMP kinase: 133889258, 133919929, 133921087, 133923816, 133926540, 133929080.
2) UDP <=> UTP. ATP + UDP <=> ADP + UTP (R00156, EC 2.7.4.6). Catalysed by nucleoside-diphosphate kinase: 133885074, 133891089, 133893186, 133903428, 133906557, 133907901.
3) UTP => CTP. ATP + UTP + Ammonia <=> ADP + Orthophosphate + CTP (R00571, EC 6.3.4.2). Catalysed by CTP synthase: 133884890, 133905470, 133906533, 133907458, 133908389, 133915864, 133916924, 133929463. Alternatively: ATP + UTP + L-Glutamine + H2O <=> ADP + Orthophosphate + CTP + L-Glutamate (R00573, EC 6.3.4.2). Catalysed by CTP synthase: 133884890, 133905470, 133906533, 133907458, 133908389, 133915864, 133916924, 133929463.
4) CTP <=> CDP. ATP + CDP <=> ADP + CTP (R00570, EC 2.7.4.6). Catalysed by nucleoside-diphosphate kinase: 133885074, 133891089, 133893186, 133903428, 133906557, 133907901.

[Reaction sequence 9]
1) L-Aspartate => Iminoaspartate. L-Aspartate + Oxygen <=> Iminoaspartate + Hydrogen peroxide (R00481, EC 1.4.3.16). Catalysed by L-aspartate oxidase: 133922713.
2) Iminoaspartate => Quinolinate. Quinolinate + 2 H2O + Orthophosphate <=> Iminoaspartate + Glycerone phosphate (R04292, EC 2.5.1.72). Catalysed by quinolinate synthase: 133904405.
3) Quinolinate => Nicotinate D-ribonucleotide. Nicotinate D-ribonucleotide + Diphosphate + CO2 <=> Quinolinate + 5-Phospho-alpha-D-ribose 1-diphosphate (R03348, EC 2.4.2.19). Catalysed by nicotinate-nucleotide pyrophosphorylase (carboxylating): 133901274.
4) Nicotinate D-ribonucleotide => Deamino-NAD+. ATP + Nicotinate D-ribonucleotide <=> Diphosphate + Deamino-NAD+ (R03005, EC 2.7.7.1, 2.7.7.18). Catalysed by nicotinamide mononucleotide adenylyltransferase: 133920078, 133920945.
5) Deamino-NAD+ => NAD+. ATP + Deamino-NAD+ + L-Glutamine + H2O <=> AMP + Diphosphate + NAD+ + L-Glutamate (R00257, EC 6.3.5.1). Catalysed by NAD+ synthase (glutamine-hydrolysing): 133890001.

[Reaction sequence 10]
1) Pantothenate => D-4'-Phosphopantothenate. ATP + Pantothenate <=> ADP + D-4'-Phosphopantothenate (R03018, EC 2.7.1.33). Catalysed by type II pantothenate kinase: 133926472.
2) D-4'-Phosphopantothenate => (R)-4'-Phosphopantothenoyl-L-cysteine. ATP + D-4'-Phosphopantothenate + L-Cysteine <=> AMP + Diphosphate + (R)-4'-Phosphopantothenoyl-L-cysteine (R04230, EC 6.3.2.51). Catalysed by phosphopantothenate---cysteine ligase (ATP): 133895850, 133898467, 133919143.
3) (R)-4'-Phosphopantothenoyl-L-cysteine => Pantetheine 4'-phosphate. (R)-4'-Phosphopantothenoyl-L-cysteine <=> Pantetheine 4'-phosphate + CO2 (R03269, EC 4.1.1.36). Catalysed by phosphopantothenoylcysteine decarboxylase: 133930687.
4) Pantetheine 4'-phosphate => Dephospho-CoA. ATP + Pantetheine 4'-phosphate <=> Diphosphate + Dephospho-CoA (R03035, EC 2.7.7.3). Catalysed by pantetheine-phosphate adenylyltransferase: 133891350, 133893485.
5) Dephospho-CoA => CoA. ATP + Dephospho-CoA <=> ADP + CoA (R00130, EC 2.7.1.24). Catalysed by dephospho-CoA kinase: 133901287, 133912031.

[Reaction sequence 11]
1) Pimeloyl-[acyl-carrier protein] => 8-Amino-7-oxononanoate. Pimeloyl-[acyl-carrier protein] + L-Alanine <=> 8-Amino-7-oxononanoate + Acyl-carrier protein + CO2 (R10124, EC 2.3.1.47). Catalysed by 8-amino-7-oxononanoate synthase: 133902916, 133907968.
2) New starting compound: Pimeloyl-CoA => 8-Amino-7-oxononanoate. Pimeloyl-CoA + L-Alanine <=> 8-Amino-7-oxononanoate + CoA + CO2 (R03210, EC 2.3.1.47). Catalysed by 8-amino-7-oxononanoate synthase: 133902916, 133907968.
3) 8-Amino-7-oxononanoate => 7,8-Diaminononanoate. S-Adenosyl-L-methionine + 8-Amino-7-oxononanoate <=> S-Adenosyl-4-methylthio-2-oxobutanoate + 7,8-Diaminononanoate (R03231, EC 2.6.1.62). Catalysed by bifunctional dethiobiotin synthetase / spermidine---8-amino-7-oxononanoate transaminase: 133899473.
4) 7,8-Diaminononanoate => Dethiobiotin. ATP + 7,8-Diaminononanoate + CO2 <=> ADP + Orthophosphate + Dethiobiotin (R03182, EC 6.3.3.3). Catalysed by bifunctional dethiobiotin synthetase / spermidine---8-amino-7-oxononanoate transaminase: 133899473.
5) Dethiobiotin => Biotin. Dethiobiotin + Sulfur donor + 2 S-Adenosyl-L-methionine + 2 e- + 2 H+ <=> Biotin + 2 L-Methionine + 2 5'-Deoxyadenosine (R01078, EC 2.8.1.6). Catalysed by biotin synthase: 133896509, 133899371.

[Reaction sequence 12]
1) GTP => (8S)-3',8-Cyclo-7,8-dihydroguanosine 5'-triphosphate. GTP + S-Adenosyl-L-methionine + Reduced acceptor <=> (8S)-3',8-Cyclo-7,8-dihydroguanosine 5'-triphosphate + 5'-Deoxyadenosine + L-Methionine + Acceptor (R09394, EC 4.1.99.22). Catalysed by GTP 3',8-cyclase: 133895529.
2) (8S)-3',8-Cyclo-7,8-dihydroguanosine 5'-triphosphate => Precursor Z. (8S)-3',8-Cyclo-7,8-dihydroguanosine 5'-triphosphate + H2O <=> Precursor Z + Diphosphate (R11372, EC 4.6.1.17). Catalysed by cyclic pyranopterin monophosphate synthase: 133888766, 133924355.
3) Precursor Z => Molybdopterin. Precursor Z + 2 Thiocarboxy-[sulfur-carrier protein] <=> Molybdopterin + 2 Sulfur-carrier protein (R09395, EC 2.8.1.12). Catalysed by molybdopterin synthase catalytic subunit: 133922685.
4) Molybdopterin => Adenylated molybdopterin. ATP + Molybdopterin <=> Diphosphate + Adenylated molybdopterin (R09726, EC 2.7.7.75). Catalysed by gephyrin: 133888222.
5) Adenylated molybdopterin => Molybdoenzyme molybdenum cofactor. Adenylated molybdopterin + Molybdate <=> Molybdoenzyme molybdenum cofactor + AMP + H2O (R09735, EC 2.10.1.1). Catalysed by gephyrin: 133888222.

[Reaction sequence 13]
1) IMP => N6-(1,2-Dicarboxyethyl)-AMP. GTP + IMP + L-Aspartate <=> GDP + Orthophosphate + N6-(1,2-Dicarboxyethyl)-AMP (R01135, EC 6.3.4.4). Catalysed by adenylosuccinate synthase: 133911708, 133915662, 133916754.
2) N6-(1,2-Dicarboxyethyl)-AMP => AMP. N6-(1,2-Dicarboxyethyl)-AMP <=> Fumarate + AMP (R01083, EC 4.3.2.2). Catalysed by adenylosuccinate lyase: 133912369, 133916231.
3) AMP => ADP. ATP + AMP <=> 2 ADP (R00127, EC 2.7.4.3). Catalysed by adenylate kinase: 133887036, 133889377, 133895913, 133896363, 133898302, 133899588, 133899740, 133904976, 133906575, 133911503, 133925216; adenylate kinase: 133892789.
4) ADP => ATP. ATP + NDP <=> ADP + Nucleoside triphosphate (R00331, EC 2.7.4.6). Catalysed by nucleoside-diphosphate kinase: 133885074, 133891089, 133893186, 133903428, 133906557, 133907901.

The pathway described above: Biosynthesis of cofactors - Phragmites australis (common reed)
KEGG pathway paua01240
Class: Pathway map
